A KEGG organism pathway
Organism: Streptomyces sp. N50 (Prokaryotes > Bacteria > Actinomycetota > Streptomyces)
The steps and any description are KEGG's general ones. This genome's genes are matched to them by orthology.
Only part of this genome's gene assignments is listed here.

Reactions:
  2-Hydroxy-2,4-pentadienoate => 4-Hydroxy-2-oxopentanoate. 2-Hydroxy-2,4-pentadienoate + H2O <=> 4-Hydroxy-2-oxopentanoate (R02601, EC 4.2.1.80). Catalysed by 2-keto-4-pentenoate hydratase: mhpD (R2B38_42055).

This pathway is Xylene degradation - Streptomyces sp. N50.
KEGG pathway strk00622
Class: Metabolism > Xenobiotics biodegradation and metabolism
